KBase model GCF_000011465.1: Exchange and demand reactions
Organism: Prochlorococcus marinus subsp. pastoris str. CCMP1986
44 reactions.

Boundary reactions, extracellular space, leaves the system: CO2; Gly-Gln; Gly-Tyr; Gly-Phe; ala-L-asp-L; Gly-Cys; Gly-Leu; ala-L-glu-L; Hg2+; gly-glu-L; met-L-ala-L; Ala-His; Gly-Met; Cys-Gly; ala-L-Thr-L; Ala-Gln; Cd2+; gly-pro-L; L-alanylglycine; Ala-Leu; BIOT; gly-asn-L; gly-asp-L; Pb.

Boundary reactions, extracellular space, both ways: Co2+; Mg; Zn2+; Cl-; Mn2+; fe3; D-Glucose; NH3; Na+; Phosphate; Ca2+; K+; O2; H+; H2O; Cu2+; Sulfate.

Boundary reactions, cytosol, leaves the system: glycogen(n-1); S-Adenosyl-4-methylthio-2-oxobutanoate; Biomass.